Pathway: Biosynthesis of secondary metabolites - Aliivibrio fischeri ES114 (part 2 of 3)
KEGG pathway vfi01110
Organism: Aliivibrio fischeri ES114 (Prokaryotes > Bacteria > other Gammaproteobacteria > Aliivibrio)
Projected from a reference pathway through KEGG orthologs, so not all of it need apply to this organism.

[Phenylalanine biosynthesis, chorismate => phenylpyruvate => phenylalanine (module M00024, complete in this genome)]
(2) Prephenate <=> Phenylpyruvate. Prephenate <=> Phenylpyruvate + H2O + CO2 (R01373, EC 4.2.1.51, 4.2.1.91). Catalysed by cyclohexadienyl dehydratase: VF_1270; chorismate mutase / prephenate dehydratase: pheA.
(3) Phenylpyruvate <=> L-Phenylalanine. L-Phenylalanine + 2-Oxoglutarate <=> Phenylpyruvate + L-Glutamate (R00694, EC 2.6.1.1, 2.6.1.57, 2.6.1.9). Catalysed by aspartate aminotransferase: VF_A0283; histidinol-phosphate aminotransferase: hisC; aromatic-amino-acid transaminase: aspC (VF_1488).

[Cysteine biosynthesis, serine => cysteine (module M00021, complete in this genome)]
(1) L-Serine <=> O-Acetyl-L-serine. L-Serine + Acetyl-CoA <=> O-Acetyl-L-serine + CoA (R00586, EC 2.3.1.30). Catalysed by serine O-acetyltransferase: cysE (VF_2347).
(2) O-Acetyl-L-serine + Hydrogen sulfide <=> L-Cysteine. O-Acetyl-L-serine + Hydrogen sulfide <=> L-Cysteine + Acetate (R00897, EC 2.5.1.47). Catalysed by cysteine synthase: VF_1579, cysK (VF_1893).

[C10-C20 isoprenoid biosynthesis, bacteria (module M00364, complete in this genome)]
(1) Dimethylallyl diphosphate + Isopentenyl diphosphate <=> Geranyl diphosphate. Dimethylallyl diphosphate + Isopentenyl diphosphate <=> Diphosphate + Geranyl diphosphate (R01658, EC 2.5.1.1). Catalysed by farnesyl diphosphate synthase: ispA (VF_0712).
(2) Geranyl diphosphate + Isopentenyl diphosphate <=> trans,trans-Farnesyl diphosphate. Geranyl diphosphate + Isopentenyl diphosphate <=> Diphosphate + trans,trans-Farnesyl diphosphate (R02003, EC 2.5.1.10). Catalysed by farnesyl diphosphate synthase: ispA.
(3) trans,trans-Farnesyl diphosphate + Isopentenyl diphosphate <=> Geranylgeranyl diphosphate. Reaction R02061. No gene is listed for this step.

[Riboflavin biosynthesis, plants and bacteria, GTP => riboflavin/FMN/FAD (module M00125, partly present)]
(1) GTP <=> 2,5-Diamino-6-(5-phospho-D-ribosylamino)pyrimidin-4(3H)-one. GTP + 4 H2O <=> Formate + 2,5-Diamino-6-(5-phospho-D-ribosylamino)pyrimidin-4(3H)-one + 2 Orthophosphate (R00425, EC 3.5.4.25). Catalysed by GTP cyclohydrolase II: ribA (VF_1189); 3,4-dihydroxy 2-butanone 4-phosphate synthase / GTP cyclohydrolase II: ribB (VF_0702).
(2) 2,5-Diamino-6-(5-phospho-D-ribosylamino)pyrimidin-4(3H)-one <=> 5-Amino-6-(5'-phosphoribosylamino)uracil. 2,5-Diamino-6-(5-phospho-D-ribosylamino)pyrimidin-4(3H)-one + H2O <=> 5-Amino-6-(5'-phosphoribosylamino)uracil + Ammonia (R03459, EC 3.5.4.26). Catalysed by diaminohydroxyphosphoribosylaminopyrimidine deaminase / 5-amino-6-(5-phosphoribosylamino)uracil reductase: ribD (VF_0700).
(3) 5-Amino-6-(5'-phosphoribosylamino)uracil <=> 5-Amino-6-(5'-phospho-D-ribitylamino)uracil. 5-Amino-6-(5'-phospho-D-ribitylamino)uracil + NADP+ <=> 5-Amino-6-(5'-phosphoribosylamino)uracil + NADPH + H+ (R03458, EC 1.1.1.193). Catalysed by diaminohydroxyphosphoribosylaminopyrimidine deaminase / 5-amino-6-(5-phosphoribosylamino)uracil reductase: ribD.
(4) 5-Amino-6-(5'-phospho-D-ribitylamino)uracil <=> 5-Amino-6-(1-D-ribitylamino)uracil. Reaction R07280. No gene is listed for this step.
(5) New starting compound: D-Ribulose 5-phosphate <=> L-3,4-Dihydroxybutan-2-one 4-phosphate. D-Ribulose 5-phosphate <=> L-3,4-Dihydroxybutan-2-one 4-phosphate + Formate (R07281, EC 4.1.99.12). Catalysed by 3,4-dihydroxy 2-butanone 4-phosphate synthase / GTP cyclohydrolase II: ribB.
(6) 5-Amino-6-(1-D-ribitylamino)uracil + L-3,4-Dihydroxybutan-2-one 4-phosphate <=> 6,7-Dimethyl-8-(D-ribityl)lumazine. 5-Amino-6-(1-D-ribitylamino)uracil + L-3,4-Dihydroxybutan-2-one 4-phosphate <=> 6,7-Dimethyl-8-(D-ribityl)lumazine + 2 H2O + Orthophosphate (R04457, EC 2.5.1.78). Catalysed by 6,7-dimethyl-8-ribityllumazine synthase: ribH (VF_0703).
(7) 6,7-Dimethyl-8-(D-ribityl)lumazine <=> Riboflavin. 2 6,7-Dimethyl-8-(D-ribityl)lumazine <=> Riboflavin + 5-Amino-6-(1-D-ribitylamino)uracil (R00066, EC 2.5.1.9). Catalysed by riboflavin synthase: ribE (VF_0701), ribC (VF_1414).
(8) Riboflavin <=> FMN. ATP + Riboflavin <=> ADP + FMN (R00549, EC 2.7.1.26). Catalysed by riboflavin kinase / FMN adenylyltransferase: ribF (VF_0466).
(9) FMN <=> FAD. ATP + FMN <=> Diphosphate + FAD (R00161, EC 2.7.7.2). Catalysed by riboflavin kinase / FMN adenylyltransferase: ribF.

[Lysine biosynthesis, DAP aminotransferase pathway, aspartate => lysine (module M00527, partly present)]
(1) L-Aspartate <=> 4-Phospho-L-aspartate. Reaction R00480 (lysC, VF_0537, VF_A1125, thrA, metL), as in step 1 of module M00018.
(2) 4-Phospho-L-aspartate <=> L-Aspartate 4-semialdehyde. Reaction R02291 (asd, usg), as in step 2 of module M00018.
(3) L-Aspartate 4-semialdehyde <=> (2S,4S)-4-Hydroxy-2,3,4,5-tetrahydrodipicolinate. L-Aspartate 4-semialdehyde + Pyruvate <=> (2S,4S)-4-Hydroxy-2,3,4,5-tetrahydrodipicolinate + H2O (R10147, EC 4.3.3.7). Catalysed by 4-hydroxy-tetrahydrodipicolinate synthase: dapA (VF_1918).
(4) (2S,4S)-4-Hydroxy-2,3,4,5-tetrahydrodipicolinate <=> 2,3,4,5-Tetrahydrodipicolinate. 2,3,4,5-Tetrahydrodipicolinate + NAD+ + H2O <=> (2S,4S)-4-Hydroxy-2,3,4,5-tetrahydrodipicolinate + NADH + H+ (R04198, EC 1.17.1.8). Catalysed by 4-hydroxy-tetrahydrodipicolinate reductase: dapB (VF_0471). Alternatively: 2,3,4,5-Tetrahydrodipicolinate + NADP+ + H2O <=> (2S,4S)-4-Hydroxy-2,3,4,5-tetrahydrodipicolinate + NADPH + H+ (R04199, EC 1.17.1.8). Catalysed by 4-hydroxy-tetrahydrodipicolinate reductase: dapB.
(5) 2,3,4,5-Tetrahydrodipicolinate <=> LL-2,6-Diaminoheptanedioate. Reaction R07613. No gene is listed for this step.
(6) LL-2,6-Diaminoheptanedioate <=> meso-2,6-Diaminoheptanedioate (R02735, EC 5.1.1.7). Catalysed by diaminopimelate epimerase: dapF (VF_2484).
(7) meso-2,6-Diaminoheptanedioate <=> L-Lysine. meso-2,6-Diaminoheptanedioate <=> L-Lysine + CO2 (R00451, EC 4.1.1.20). Catalysed by diaminopimelate decarboxylase: lysA (VF_2485).

[Siroheme biosynthesis, glutamyl-tRNA => siroheme (module M00846, partly present)]
(1) L-Glutamyl-tRNA(Glu) <=> (S)-4-Amino-5-oxopentanoate. Reaction R04109 (hemA), as in step 2 of module M00121.
(2) (S)-4-Amino-5-oxopentanoate <=> 5-Aminolevulinate. Reaction R02272 (hemL), as in step 3 of module M00121.
(3) 5-Aminolevulinate <=> Porphobilinogen. Reaction R00036 (hemB), as in step 4 of module M00121.
(4) Porphobilinogen <=> Hydroxymethylbilane. Reaction R00084 (hemC), as in step 5 of module M00121.
(5) Hydroxymethylbilane <=> Uroporphyrinogen III. Reaction R03165 (hemD), as in step 6 of module M00121.
(6) Uroporphyrinogen III <=> Precorrin 2. 2 S-Adenosyl-L-methionine + Uroporphyrinogen III <=> 2 S-Adenosyl-L-homocysteine + Precorrin 2 (R03194, EC 2.1.1.107). Catalysed by uroporphyrin-III C-methyltransferase: cobA (VF_0773); uroporphyrin-III C-methyltransferase: hemX (VF_0064).
(7) Precorrin 2 <=> Sirohydrochlorin. Precorrin 2 + NAD+ <=> Sirohydrochlorin + NADH + H+ (R03947, EC 1.3.1.76). Catalysed by precorrin-2 dehydrogenase: VF_1531.
(8) Sirohydrochlorin <=> Siroheme. Reaction R02864. No gene is listed for this step.

[Photorespiration (module M00532, partly present)]
(1) D-Ribulose 1,5-bisphosphate <=> 2-Phosphoglycolate + 3-Phospho-D-glycerate. Reaction R03140. No gene is listed for this step.
(2) 2-Phosphoglycolate <=> Glycolate. 2-Phosphoglycolate + H2O <=> Glycolate + Orthophosphate (R01334, EC 3.1.3.18). Catalysed by phosphoglycolate phosphatase: gph (VF_2287).
(3) Glycolate + Oxygen <=> Glyoxylate + Hydrogen peroxide. Reaction R00475. No gene is listed for this step.
(4) Hydrogen peroxide <=> Oxygen. 2 Hydrogen peroxide <=> Oxygen + 2 H2O (R00009, EC 1.11.1.6). Catalysed by catalase: katA (VF_A0009).
(5) From the product of step 3: Glyoxylate + L-Glutamate <=> 2-Oxoglutarate + Glycine. Glycine + 2-Oxoglutarate <=> Glyoxylate + L-Glutamate (R00372, EC 2.6.1.44, 2.6.1.-). Catalysed by alanine-glyoxylate transaminase / serine-glyoxylate transaminase / serine-pyruvate transaminase: VF_0339; 2-aminoadipate transaminase: ydcR (VF_A0852).
- Alternative to step 5: Glyoxylate => Glycine. L-Alanine + Glyoxylate <=> Pyruvate + Glycine (R00369, EC 2.6.1.44, 2.6.1.-). Catalysed by alanine-glyoxylate transaminase / serine-glyoxylate transaminase / serine-pyruvate transaminase: VF_0339; 2-aminoadipate transaminase: ydcR.
(6) Glycine <=> L-Serine. 5,10-Methylenetetrahydrofolate + Glycine + H2O <=> Tetrahydrofolate + L-Serine (R00945, EC 2.1.2.1). Catalysed by glycine hydroxymethyltransferase: glyA (VF_0695).
(7) L-Serine + Glyoxylate <=> Hydroxypyruvate + Glycine (R00588, EC 2.6.1.45). Catalysed by alanine-glyoxylate transaminase / serine-glyoxylate transaminase / serine-pyruvate transaminase: VF_0339.
(8) Hydroxypyruvate <=> D-Glycerate. Reaction R01388 or R01392. No gene is listed for this step.
(9) D-Glycerate <=> 3-Phospho-D-glycerate. Reaction R01514. No gene is listed for this step.
(10) From the product of step 7: Glycine <=> Ammonia. Glycine + Tetrahydrofolate + NAD+ <=> 5,10-Methylenetetrahydrofolate + Ammonia + CO2 + NADH + H+ (R01221, EC 1.4.1.27). Catalysed by glycine cleavage system P protein (glycine dehydrogenase): gcvP (VF_A0703); dihydrolipoyl dehydrogenase: lpd (VF_2178), VF_2301; glycine cleavage system T protein (aminomethyltransferase): gcvT (VF_A0700); glycine cleavage system H protein: gcvH (VF_A0702).

[Pantothenate biosynthesis, valine/L-aspartate => pantothenate (module M00119, partly present)]
(1) L-Valine <=> 3-Methyl-2-oxobutanoic acid. Reaction R01214 (ilvE), as in step 5 of module M00019.
(2) 3-Methyl-2-oxobutanoic acid <=> 2-Dehydropantoate. 5,10-Methylenetetrahydrofolate + 3-Methyl-2-oxobutanoic acid + H2O <=> Tetrahydrofolate + 2-Dehydropantoate (R01226, EC 2.1.2.11). Catalysed by 3-methyl-2-oxobutanoate hydroxymethyltransferase: panB (VF_2169), VF_A0628.
(3) 2-Dehydropantoate <=> (R)-Pantoate. (R)-Pantoate + NADP+ <=> 2-Dehydropantoate + NADPH + H+ (R02472, EC 1.1.1.169). Catalysed by 2-dehydropantoate 2-reductase: panE (VF_0718).
(4) New starting compound: L-Aspartate <=> beta-Alanine. L-Aspartate <=> beta-Alanine + CO2 (R00489, EC 4.1.1.11, 4.1.1.15). Catalysed by glutamate decarboxylase: gadA (VF_1064); aspartate 1-decarboxylase: VF_0892.
(5) (R)-Pantoate + beta-Alanine <=> Pantothenate. ATP + (R)-Pantoate + beta-Alanine <=> AMP + Diphosphate + Pantothenate (R02473, EC 6.3.2.1). Catalysed by pantoate--beta-alanine ligase: panC (VF_2170).

[Ornithine-ammonia cycle (module M00978, partly present)]
(1) Ammonia <=> L-Glutamine. ATP + L-Glutamate + Ammonia <=> ADP + Orthophosphate + L-Glutamine (R00253, EC 6.3.1.2). Catalysed by glutamine synthetase: glnA (VF_0098).
(2) L-Glutamine <=> Carbamoyl phosphate. 2 ATP + L-Glutamine + HCO3- + H2O <=> 2 ADP + Orthophosphate + L-Glutamate + Carbamoyl phosphate (R00575, EC 6.3.5.5). Catalysed by carbamoyl-phosphate synthase large subunit: carB (VF_0473); carbamoyl-phosphate synthase small subunit: carA (VF_0472).
(3) Carbamoyl phosphate <=> L-Citrulline. Carbamoyl phosphate + L-Ornithine <=> Orthophosphate + L-Citrulline (R01398, EC 2.1.3.3). Catalysed by ornithine carbamoyltransferase: argI (VF_0407).
(4) L-Citrulline <=> N-(L-Arginino)succinate. ATP + L-Citrulline + L-Aspartate <=> AMP + Diphosphate + N-(L-Arginino)succinate (R01954, EC 6.3.4.5). Catalysed by argininosuccinate synthase: argG (VF_2304).
(5) N-(L-Arginino)succinate <=> L-Arginine. N-(L-Arginino)succinate <=> Fumarate + L-Arginine (R01086, EC 4.3.2.1). Catalysed by argininosuccinate lyase / amino-acid N-acetyltransferase: argH (VF_2303).
(6) L-Arginine <=> CO2 + Ammonia. Reaction R13308. No gene is listed for this step.

[Trehalose biosynthesis, D-glucose-1P => trehalose (module M00565, partly present)]
(1) D-Glucose 1-phosphate <=> ADP-glucose. ATP + D-Glucose 1-phosphate <=> Diphosphate + ADP-glucose (R00948, EC 2.7.7.27). Catalysed by glucose-1-phosphate adenylyltransferase: glgC (VF_A0806).
(2) ADP-glucose <=> Amylose. ADP-glucose + Amylose <=> ADP + Amylose (R02421, EC 2.4.1.21). Catalysed by starch synthase: glgA (VF_A0805).
(3) Amylose <=> Starch (R02110, EC 2.4.1.18). Catalysed by 1,4-alpha-glucan branching enzyme: glgB (VF_A0808).
(4) Starch <=> Maltodextrin. Starch + n H2O <=> (n+1) Maltodextrin (R11261, EC 3.2.1.68). Catalysed by isoamylase: glgX (VF_A0801).
(5) Maltodextrin <=> 1-alpha-D-[(1->4)-alpha-D-Glucosyl](n-1)-alpha-D-glucopyranoside. Reaction R01824. No gene is listed for this step.
(6) 1-alpha-D-[(1->4)-alpha-D-Glucosyl](n-1)-alpha-D-glucopyranoside <=> alpha,alpha-Trehalose. Reaction R11256. No gene is listed for this step.

[dTDP-L-Rha biosynthesis, Glc-1P => dTDP-L-Rha (module M00793, partly present)]
(1) D-Glucose 1-phosphate <=> dTDP-glucose. dTTP + D-Glucose 1-phosphate <=> Diphosphate + dTDP-glucose (R02328, EC 2.7.7.24). Catalysed by glucose-1-phosphate thymidylyltransferase: rffH (VF_0167).
(2) dTDP-glucose <=> dTDP-4-oxo-6-deoxy-D-glucose. dTDP-glucose <=> dTDP-4-oxo-6-deoxy-D-glucose + H2O (R06513, EC 4.2.1.46). Catalysed by dTDP-glucose 4,6-dehydratase: rffG (VF_0166), VF_0186.
(3) dTDP-4-oxo-6-deoxy-D-glucose <=> dTDP-4-dehydro-beta-L-rhamnose (R06514, EC 5.1.3.13). Catalysed by dTDP-4-dehydrorhamnose 3,5-epimerase: rfbC (VF_0168).
(4) dTDP-4-dehydro-beta-L-rhamnose <=> dTDP-L-rhamnose. Reaction R02777. No gene is listed for this step.

[Further reactions]
- 3-Oxo-OPC8-CoA <=> OPC6-CoA. OPC6-CoA + Acetyl-CoA <=> CoA + 3-Oxo-OPC8-CoA (R07891, EC 2.3.1.16). Catalysed by acetyl-CoA acyltransferase: fadA (VF_0024), fadI (VF_1811).
- 3-Oxo-OPC6-CoA <=> OPC4-CoA. OPC4-CoA + Acetyl-CoA <=> CoA + 3-Oxo-OPC6-CoA (R07895, EC 2.3.1.16). Catalysed by acetyl-CoA acyltransferase: fadA, fadI.
- 3-Oxo-OPC4-CoA <=> (+)-7-Isojasmonic acid CoA. (+)-7-Isojasmonic acid CoA + Acetyl-CoA <=> CoA + 3-Oxo-OPC4-CoA (R07899, EC 2.3.1.16). Catalysed by acetyl-CoA acyltransferase: fadA, fadI.
- Acetyl-CoA <=> Acetoacetyl-CoA. 2 Acetyl-CoA <=> CoA + Acetoacetyl-CoA (R00238, EC 2.3.1.16). Catalysed by acetyl-CoA acyltransferase: fadA, fadI.
- (S)-3-Hydroxy-3-methylglutaryl-CoA <=> (R)-Mevalonate. (R)-Mevalonate + CoA + 2 NADP+ <=> (S)-3-Hydroxy-3-methylglutaryl-CoA + 2 NADPH + 2 H+ (R02082, EC 1.1.1.34). Catalysed by hydroxymethylglutaryl-CoA reductase (NADPH): VF_A0841.
- trans-Anhydromevalonate 5-phosphate <=> Isopentenyl phosphate. trans-Anhydromevalonate 5-phosphate <=> Isopentenyl phosphate + CO2 (R12895, EC 4.1.1.126). Catalysed by flavin prenyltransferase: ubiX.
- D-Fructose 6-phosphate <=> D-Mannose 6-phosphate. D-Mannose 6-phosphate <=> D-Fructose 6-phosphate (R00772, EC 5.3.1.8). Catalysed by mannose-6-phosphate isomerase: manA (VF_A0710).
- D-Mannose 6-phosphate <=> D-Mannose 1-phosphate (R01818, EC 5.4.2.8). Catalysed by phosphomannomutase: VF_1056.
- Anthraniloyl-CoA <=> 2-Methylquinolin-4-ol. Anthraniloyl-CoA + 2 Malonyl-CoA <=> 2-Methylquinolin-4-ol + 3 CO2 + 3 CoA (R12049, EC 2.3.1.-). Catalysed by acyl carrier protein: VF_0846, VF_0847, acpP (VF_1739).
- Indoleglycerol phosphate <=> Indole. Indoleglycerol phosphate <=> Indole + D-Glyceraldehyde 3-phosphate (R02340, EC 4.2.1.20). Catalysed by tryptophan synthase alpha chain: trpA; tryptophan synthase beta chain: trpB.
- L-Methionine <=> S-Adenosyl-L-methionine. Orthophosphate + Diphosphate + S-Adenosyl-L-methionine <=> ATP + L-Methionine + H2O (R00177, EC 2.5.1.6). Catalysed by S-adenosylmethionine synthetase: metK (VF_0439).
- Phosphoenolpyruvate <=> 3-Phosphonopyruvate (R00661, EC 5.4.2.9). Catalysed by phosphoenolpyruvate phosphomutase: VF_1249.
- Prephenate <=> L-Arogenate. Oxaloacetate + L-Arogenate <=> L-Aspartate + Prephenate (R01731, EC 2.6.1.57). Catalysed by aromatic-amino-acid transaminase: aspC.
- L-Arogenate <=> L-Phenylalanine. L-Arogenate <=> L-Phenylalanine + H2O + CO2 (R00691, EC 4.2.1.51, 4.2.1.91). Catalysed by cyclohexadienyl dehydratase: VF_1270; chorismate mutase / prephenate dehydratase: pheA.
- L-Lysine <=> Cadaverine. L-Lysine <=> Cadaverine + CO2 (R00462, EC 4.1.1.18). Catalysed by lysine decarboxylase: cadA (VF_2057).
- L-Glutamate + L-Cysteine => gamma-L-Glutamyl-L-cysteine. ATP + L-Glutamate + L-Cysteine <=> ADP + Orthophosphate + gamma-L-Glutamyl-L-cysteine (R00894, EC 6.3.2.2). Catalysed by glutamate---cysteine ligase: gshA (VF_0543), gshA2 (VF_0973).
- trans,trans-Farnesyl diphosphate <=> di-trans,poly-cis-Undecaprenyl diphosphate. trans,trans-Farnesyl diphosphate + 8 Isopentenyl diphosphate <=> di-trans,poly-cis-Undecaprenyl diphosphate + 8 Diphosphate (R06447, EC 2.5.1.31). Catalysed by undecaprenyl diphosphate synthase: ispU (VF_1958).
- trans,trans-Farnesyl diphosphate <=> all-trans-Octaprenyl diphosphate. trans,trans-Farnesyl diphosphate + 5 Isopentenyl diphosphate <=> all-trans-Octaprenyl diphosphate + 5 Diphosphate (R09248, EC 2.5.1.90). Catalysed by octaprenyl-diphosphate synthase: ispB (VF_0277).
- Acyl-carrier protein + Malonyl-CoA <=> Malonyl-[acyl-carrier protein]. Malonyl-CoA + Acyl-carrier protein <=> CoA + Malonyl-[acyl-carrier protein] (R01626, EC 2.3.1.39). Catalysed by [acyl-carrier-protein] S-malonyltransferase: fabD (VF_1741).
- Acetyl-CoA <=> Malonyl-CoA. ATP + Acetyl-CoA + HCO3- <=> ADP + Orthophosphate + Malonyl-CoA (R00742, EC 6.4.1.2). Catalysed by acetyl-CoA carboxylase, biotin carboxylase subunit: accC (VF_2387); acetyl-CoA carboxylase carboxyl transferase subunit alpha: accA (VF_1946); acetyl-CoA carboxylase carboxyl transferase subunit beta: accD (VF_1695); acetyl-CoA carboxylase biotin carboxyl carrier protein: accB (VF_2386).
- Acetate <=> Acetyl-CoA. ATP + Acetate + CoA <=> AMP + Diphosphate + Acetyl-CoA (R00235, EC 6.2.1.1). Catalysed by acetyl-CoA synthetase: acs (VF_2383).
- Propanoyl-CoA + Acetyl-CoA <=> 2-Methylacetoacetyl-CoA. Propanoyl-CoA + Acetyl-CoA <=> CoA + 2-Methylacetoacetyl-CoA (R00927, EC 2.3.1.16). Catalysed by acetyl-CoA acyltransferase: fadA, fadI.
- Malonyl-CoA <=> Dodecanoyl-[acyl-carrier protein]. Malonyl-CoA + Acetyl-CoA <=> Dodecanoyl-[acyl-carrier protein] (R11671). Catalysed by 3-oxoacyl-[acyl-carrier protein] reductase: VF_0859, fabG (VF_1740); [acyl-carrier-protein] S-malonyltransferase: fabD.
- L-Aspartate <=> Oxaloacetate. L-Aspartate + 2-Oxoglutarate <=> Oxaloacetate + L-Glutamate (R00355, EC 2.6.1.1). Catalysed by aspartate aminotransferase: VF_A0283.
- Oxaloacetate <=> Phosphoenolpyruvate. ATP + Oxaloacetate <=> ADP + Phosphoenolpyruvate + CO2 (R00341, EC 4.1.1.49). Catalysed by phosphoenolpyruvate carboxykinase (ATP): pck (VF_2478).
- Pyruvate <=> Phosphoenolpyruvate. ATP + Pyruvate + H2O <=> AMP + Phosphoenolpyruvate + Orthophosphate (R00199, EC 2.7.9.2). Catalysed by pyruvate, water dikinase: VF_1242.
- Pyruvate <=> Phosphoenolpyruvate. ATP + Pyruvate <=> ADP + Phosphoenolpyruvate (R00200, EC 2.7.1.40). Catalysed by pyruvate kinase: pykF (VF_2258), pykA (VF_A0494).
- Pyruvate <=> Acetyl-CoA. Pyruvate + CoA + NAD+ <=> Acetyl-CoA + CO2 + NADH + H+ (R00209, EC 1.2.1.104). Catalysed by pyruvate dehydrogenase E1 component: aceE (VF_2181); dihydrolipoyl dehydrogenase: lpd, VF_2301; pyruvate dehydrogenase E2 component (dihydrolipoyllysine-residue acetyltransferase): aceF (VF_2179).
- 4-Coumarate <=> 4-Hydroxystyrene. 4-Coumarate <=> 4-Hydroxystyrene + CO2 (R02952, EC 4.1.1.102). Catalysed by flavin prenyltransferase: ubiX.
- L-Tyrosine <=> 3-(4-Hydroxyphenyl)pyruvate. L-Tyrosine + 2-Oxoglutarate <=> 3-(4-Hydroxyphenyl)pyruvate + L-Glutamate (R00734, EC 2.6.1.1, 2.6.1.57, 2.6.1.9). Catalysed by aspartate aminotransferase: VF_A0283; histidinol-phosphate aminotransferase: hisC; aromatic-amino-acid transaminase: aspC.
- Dimethylallyl diphosphate <=> tRNA containing 6-isopentenyladenosine. Dimethylallyl diphosphate + tRNA adenine <=> Diphosphate + tRNA containing 6-isopentenyladenosine (R01122, EC 2.5.1.75). Catalysed by tRNA dimethylallyltransferase: miaA (VF_2324).
- Dimethylallyl diphosphate <=> 1-Hydroxy-2-methyl-2-butenyl 4-diphosphate. Dimethylallyl diphosphate + 2 Oxidized ferredoxin + H2O <=> 1-Hydroxy-2-methyl-2-butenyl 4-diphosphate + 2 Reduced ferredoxin + 2 H+ (R08210, EC 1.17.7.4). Catalysed by 4-hydroxy-3-methylbut-2-en-1-yl diphosphate reductase: ispH.
- L-Valine <=> 3-Methyl-2-oxobutanoic acid. L-Valine + Pyruvate <=> 3-Methyl-2-oxobutanoic acid + L-Alanine (R01215, EC 2.6.1.66). Catalysed by valine--pyruvate aminotransferase: avtA (VF_0014); alanine-synthesizing transaminase: yfbQ (VF_1673).
- 2-Oxoglutarate <=> Succinyl-CoA. 2-Oxoglutarate + CoA + NAD+ <=> Succinyl-CoA + CO2 + NADH + H+ (R08549, EC 1.2.1.105). Catalysed by 2-oxoglutarate dehydrogenase E1 component: sucA (VF_0823); dihydrolipoyl dehydrogenase: lpd, VF_2301; 2-oxoglutarate dehydrogenase E2 component (dihydrolipoamide succinyltransferase): sucB (VF_0824).
- L-Glutamate <=> 2-Oxoglutarate. 2 L-Glutamate + NADP+ <=> L-Glutamine + 2-Oxoglutarate + NADPH + H+ (R00114, EC 1.4.1.13). Catalysed by glutamate synthase (NADPH) large chain: gltB (VF_2124); glutamate synthase (NADPH) small chain: gltD (VF_2125).
- L-Glutamate <=> L-Glutamyl 5-phosphate. ATP + L-Glutamate <=> ADP + L-Glutamyl 5-phosphate (R00239, EC 2.7.2.11). Catalysed by glutamate 5-kinase: proB (VF_0740).
- L-Glutamate <=> N-Acetyl-L-glutamate. Acetyl-CoA + L-Glutamate <=> CoA + N-Acetyl-L-glutamate (R00259, EC 2.3.1.1). Catalysed by argininosuccinate lyase / amino-acid N-acetyltransferase: argH; amino-acid N-acetyltransferase: argA (VF_0585).
- N-Acetyl-L-glutamate <=> N-Acetyl-L-glutamate 5-phosphate. ATP + N-Acetyl-L-glutamate <=> ADP + N-Acetyl-L-glutamate 5-phosphate (R02649, EC 2.7.2.8). Catalysed by acetylglutamate kinase: argB (VF_2305).
- L-Glutamate + L-Aspartate 4-semialdehyde <=> 2-Oxoglutarate + L-2,4-Diaminobutanoate (R06977, EC 2.6.1.76). Catalysed by diaminobutyrate-2-oxoglutarate transaminase: ectB (VF_A1123).
- Uroporphyrinogen I <=> Coproporphyrinogen I. Uroporphyrinogen I <=> Coproporphyrinogen I + 4 CO2 (R04972, EC 4.1.1.37). Catalysed by uroporphyrinogen decarboxylase: hemE.
- Heme <=> Biliverdin-IX-delta. Heme + 3 Reduced acceptor + 3 Oxygen <=> Biliverdin-IX-delta + CO + Fe2+ + 3 Acceptor + 3 H2O (R11816, EC 1.14.99.58). Catalysed by heme oxygenase (biliverdin-IX-beta and delta-forming): hutZ (VF_1228).
- 3-Phospho-D-glycerate <=> 3-Phospho-D-glyceroyl phosphate. ATP + 3-Phospho-D-glycerate <=> ADP + 3-Phospho-D-glyceroyl phosphate (R01512, EC 2.7.2.3). Catalysed by phosphoglycerate kinase: pgk (VF_0442).
- 3-Phospho-D-glycerate <=> 3-Phosphonooxypyruvate. 3-Phospho-D-glycerate + NAD+ <=> 3-Phosphonooxypyruvate + NADH + H+ (R01513, EC 1.1.1.95). Catalysed by D-3-phosphoglycerate dehydrogenase / 2-oxoglutarate reductase: serA (VF_2106).
- L-Serine <=> Pyruvate. L-Serine <=> Pyruvate + Ammonia (R00220, EC 4.3.1.17, 4.3.1.19). Catalysed by L-serine dehydratase: sdaA (VF_1176), VF_A0966; threonine dehydratase: ilvA (VF_2560).
- L-Serine <=> O-Phospho-L-serine. O-Phospho-L-serine + H2O <=> L-Serine + Orthophosphate (R00582, EC 3.1.3.3). Catalysed by phosphoserine phosphatase: serB (VF_0509).
- O-Phospho-L-serine <=> 3-Phosphonooxypyruvate. O-Phospho-L-serine + 2-Oxoglutarate <=> 3-Phosphonooxypyruvate + L-Glutamate (R04173, EC 2.6.1.52). Catalysed by phosphoserine aminotransferase: serC (VF_0899).
- L-Cystathionine <=> L-Homocysteine. L-Cystathionine + H2O <=> L-Homocysteine + Ammonia + Pyruvate (R01286, EC 4.4.1.13). Catalysed by cysteine-S-conjugate beta-lyase: metC (VF_1186); cysteine-S-conjugate beta-lyase: VF_1253, malY (VF_1718).
- L-Homocysteine <=> L-Methionine. 5-Methyltetrahydrofolate + L-Homocysteine <=> Tetrahydrofolate + L-Methionine (R00946, EC 2.1.1.13). Catalysed by 5-methyltetrahydrofolate--homocysteine methyltransferase: metH (VF_0337).
- 2-(2'-Methylthio)ethylmalic acid <=> 3-(2'-Methylthio)ethylmalic acid (R08620, EC 4.2.1.170). Catalysed by 3-isopropylmalate/(R)-2-methylmalate dehydratase large subunit: leuC.
- 2-Oxo-5-methylthiopentanoic acid <=> Homomethionine. 2-Oxo-5-methylthiopentanoic acid + L-Amino acid <=> Homomethionine + 2-Oxo acid (R08622, EC 2.6.1.-). Catalysed by branched-chain amino acid aminotransferase: ilvE.
- L-Homocysteine <=> L-Methionine. 5-Methyltetrahydropteroyltri-L-glutamate + L-Homocysteine <=> Tetrahydropteroyltri-L-glutamate + L-Methionine (R04405, EC 2.1.1.14). Catalysed by 5-methyltetrahydropteroyltriglutamate--homocysteine methyltransferase: metE (VF_1721).
- D-Glycerate <=> 2-Phospho-D-glycerate. D-Glycerate + ATP <=> 2-Phospho-D-glycerate + ADP (R08572, EC 2.7.1.165). Catalysed by glycerate 2-kinase: VF_2157.
- 2-Phospho-D-glycerate <=> Phosphoenolpyruvate. 2-Phospho-D-glycerate <=> Phosphoenolpyruvate + H2O (R00658, EC 4.2.1.11). Catalysed by enolase 1/2/3: eno (VF_2075).
- 2-Phospho-D-glycerate <=> 3-Phospho-D-glycerate (R01518, EC 5.4.2.12). Catalysed by 2,3-bisphosphoglycerate-independent phosphoglycerate mutase: gpmM (VF_0202).
- Ammonia <=> Carbamoyl phosphate. ATP + Ammonia + HCO3- <=> ADP + Carbamoyl phosphate + H2O (R00150, EC 2.7.2.2). Catalysed by carbamate kinase: ybcF (VF_A1146).
- Ammonia <=> L-Glutamine. L-Glutamine + H2O <=> L-Glutamate + Ammonia (R00256, EC 3.5.1.2, 6.3.5.5). Catalysed by glutaminase: yneH (VF_0423); carbamoyl-phosphate synthase large subunit: carB; carbamoyl-phosphate synthase small subunit: carA.
- L-Proline <=> (S)-1-Pyrroline-5-carboxylate. L-Proline + NAD+ <=> (S)-1-Pyrroline-5-carboxylate + NADH + H+ (R01248, EC 1.5.1.2). Catalysed by pyrroline-5-carboxylate reductase: proC (VF_0429).
- L-Proline <=> (S)-1-Pyrroline-5-carboxylate. L-Proline + NADP+ <=> (S)-1-Pyrroline-5-carboxylate + NADPH + H+ (R01251, EC 1.5.1.2). Catalysed by pyrroline-5-carboxylate reductase: proC.
